One subsystem of AGORA2 Cutibacterium acnes HL086PA1, a genome-scale metabolic model of Cutibacterium acnes HL086PA1, version 2.01: 21 reactions and 24 genes.

- Citrate ⇌ cis-Aconitate + Water in the cytosol. aconitase (half-reaction A, Citrate hydro-lyase) (EC 4.2.1.3), encoded by unknown gene and (HMPREF9591_RS03155 or WP_002535711.1). MetaNetX MNXR443.
- cis-Aconitate + Water ⇌ Isocitrate in the cytosol. aconitase (half-reaction B, Isocitrate hydro-lyase) (EC 4.2.1.3), encoded by unknown gene and (HMPREF9591_RS03155 or WP_002535711.1). MetaNetX MNXR30609.
- Isocitrate + Nicotinamide adenine dinucleotide phosphate → 2-Oxoglutarate + Carbon dioxide + Nicotinamide adenine dinucleotide phosphate - reduced in the cytosol. Isocitrate Dehydrogenase (NADP) (EC 1.1.1.42), encoded by 765093.3.2404_10.peg or 765093.3.2404_10.peg.
- Carbon dioxide + Reduced ferredoxin + Succinyl-CoA ⇌ 2-Oxoglutarate + Coenzyme A + Oxidized ferredoxin + proton in the cytosol. 2-oxoglutarate synthase (rev) (EC 1.2.7.3), encoded by 765093.3.2233_15.peg or 765093.3.2234_14.peg. MetaNetX MNXR84838.
- 2-Oxoglutarate + proton + Thiamine diphosphate → 3-Carboxy-1-hydroxypropyl-ThPP + Carbon dioxide in the cytosol. 2-oxoglutarate dehydrogenase (EC 1.2.4.2), encoded by 765093.3.1993_11.peg. MetaNetX MNXR70375.
- 3-Carboxy-1-hydroxypropyl-ThPP + lipoamide ⇌ S-Succinyldihydrolipoamide + Thiamine diphosphate in the cytosol. 3-Carboxy-1-hydroxypropyl-ThPP:lipoamide (EC 1.2.4.2), encoded by 765093.3.1993_11.peg. MetaNetX MNXR79613.
- Citrate + Coenzyme A + proton ⇌ Acetyl-CoA + Water + Oxaloacetate in the cytosol. Oxaloacetate synthase, reversible (EC 2.3.3.1, 2.3.3.3, 4.1.3.7), encoded by 765093.3.1263.peg or 765093.3.378.peg. MetaNetX MNXR1298.
- L-malate + Nicotinamide adenine dinucleotide ⇌ proton + Nicotinamide adenine dinucleotide - reduced + Oxaloacetate in the cytosol. Malate Dehydrogenase (EC 1.1.1.299, 1.1.1.37), encoded by 765093.3.2400_38.peg. Rhea 21435; KEGG R00342; MetaNetX MNXR101439.
- ITP(3-) + Oxaloacetate → Carbon dioxide + IDP(3-) + Phosphoenolpyruvate in the cytosol. ITP oxaloacetate carboxy lyase adding ITP phosphoenolpyruvate forming, irreversible, encoded by HMPREF9591_RS02500.
- ATP + Oxaloacetate ⇌ ADP + Carbon dioxide + Phosphoenolpyruvate in the cytosol. phosphoenolpyruvate carboxykinase (EC 4.1.1.49), no gene assigned. MetaNetX MNXR4383.
- Flavin adenine dinucleotide reduced + Ubiquinone-8 ⇌ Flavin adenine dinucleotide oxidized + Ubiquinol-8 in the cytosol. succinate dehyrdogenase (EC 1.3.99.1), encoded by (HMPREF9591_RS09555 or HMPREF9591_RS03690) and (HMPREF9591_RS09550 or HMPREF9591_RS03695). MetaNetX MNXR84240.
- Fumarate + Menaquinol 8 → Menaquinone 8 + Succinate in the cytosol. fumarate reductase (EC 1.3.99.1), encoded by 765093.3.1673_22.peg or 765093.3.1674_23.peg or 765093.3.394_22.peg. MetaNetX MNXR26704.
- Menaquinone 8 + Succinate → Fumarate + Menaquinol 8 in the cytosol. succinate dehydrogenase (irreversible) (menaquinone8), encoded by 765093.3.1672_30.peg or 765093.3.395_30.peg.
- 2-Demethylmenaquinol 8 + Fumarate → 2-Demethylmenaquinone 8 + Succinate in the cytosol. fumarate reductase (EC 1.3.99.1), encoded by 765093.3.1673_22.peg or 765093.3.1674_23.peg or 765093.3.394_22.peg. MetaNetX MNXR69006.
- Flavin adenine dinucleotide oxidized + Succinate → Flavin adenine dinucleotide reduced + Fumarate in the cytosol. succinate dehydrogenase, no gene assigned.
- Fumarate + Ubiquinol-8 → Ubiquinone-8 + Succinate in the cytosol. fumarate reductase (EC 1.3.99.1), no gene assigned.
- Ubiquinone-8 + Succinate → Fumarate + Ubiquinol-8 in the cytosol. succinate dehydrogenase (irreversible) (EC 1.3.5.2), encoded by 765093.3.1672_30.peg or 765093.3.395_30.peg. MetaNetX MNXR69008.
- Fumarate + Water ⇌ L-malate in the cytosol. Fumarase (EC 4.2.1.2), encoded by 765093.3.623_36.peg. Rhea 12463; KEGG R01082; MetaNetX MNXR99705.
- L-malate + Nicotinamide adenine dinucleotide → Carbon dioxide + Nicotinamide adenine dinucleotide - reduced + Pyruvate in the cytosol. malic enzyme (NAD) (EC 1.1.1.38), encoded by HMPREF9591_RS10835 or HMPREF9591_RS03985. MetaNetX MNXR3470.
- ATP + Coenzyme A + Succinate ⇌ ADP + hydrogenphosphate + Succinyl-CoA in the cytosol. succinyl-CoA synthetase (ADP-forming) (EC 6.2.1.5), encoded by 765093.3.2384_21.peg or 765093.3.2385_20.peg. MetaNetX MNXR4958.
- dihydrolipoamide + Succinyl-CoA → S-Succinyldihydrolipoamide + Coenzyme A in the cytosol. succinyl-CoA:enzyme N6-(dihydrolipoyl)lysine S-succinyltransferase, irreversible, encoded by 765093.3.1993_11.peg.

Genes: 765093.3.1993_11.peg, HMPREF9591_RS03155, WP_002535711.1, 765093.3.1673_22.peg, 765093.3.1674_23.peg, 765093.3.394_22.peg, 765093.3.623_36.peg, 765093.3.2404_10.peg, 765093.3.2400_38.peg, HMPREF9591_RS10835, HMPREF9591_RS03985, HMPREF9591_RS02500, 765093.3.1263.peg, 765093.3.378.peg, 765093.3.2233_15.peg, 765093.3.2234_14.peg, HMPREF9591_RS09555, HMPREF9591_RS03690, HMPREF9591_RS09550, HMPREF9591_RS03695, 765093.3.1672_30.peg, 765093.3.395_30.peg, 765093.3.2384_21.peg, 765093.3.2385_20.peg

Subsystem: Citric acid cycle